One subsystem of 1653434.0 (lanl/friendlyNets), a genome-scale metabolic model of Sellimonas intestinalis: 13 reactions and 11 genes.
The model file names no subsystems; reactions are grouped by the subsystem or pathway that their identifiers have in BiGG, VMH, KEGG or MetaCyc, so a group may be only a fragment of its pathway.

- Nicotinamide ribonucleotide + H2O ⇌ Nicotinate ribonucleotide + NH3 in the cytosol. Nicotinamide-D-ribonucleotide amidohydrolase (EC 3.5.1.42), encoded by UOX61553.1.
- ATP + Nicotinate ribonucleotide ⇌ Deamido-NAD + PPi in the cytosol. ATP:nicotinamide-nucleotide adenylyltransferase (EC 2.7.7.1, 2.7.7.18), encoded by UOX61870.1.
- ATP + NH3 + Deamido-NAD → NAD + PPi + AMP + 2 H+ in the cytosol. deamido-NAD+:ammonia ligase (AMP-forming) (EC 6.3.1.5, 6.3.5.1), encoded by UOX61439.1.
- PPi + Nicotinate ribonucleotide ⇌ PRPP + Niacin in the cytosol. Nicotinate D-ribonucleotide:diphosphate phosphoribosyltransferase (EC 2.4.2.11), encoded by UOX63468.1.
- H+ + PRPP + Quinolinate → CO2 + PPi + Nicotinate ribonucleotide in the cytosol. Nicotinate-nucleotide:pyrophosphate phosphoribosyltransferase (carboxylating) (EC 2.4.2.19), encoded by UOX63691.1.
- H2O + ATP + PRPP + Niacin → ADP + Phosphate + PPi + H+ + Nicotinate ribonucleotide in the cytosol. nicotinic acid mononucleotide pyrophosphorylase (EC 2.4.2.11, 6.3.4.21), encoded by UOX63468.1.
- Nicotinate D-ribonucleoside + Phosphate ⇌ H+ + Niacin + Ribose 1-phosphate in the cytosol. Nicotinate D-ribonucleoside:orthophosphate ribosyltransferase (EC 2.4.2.1), encoded by UOX63412.1.
- N-Ribosylnicotinamide + Phosphate ⇌ H+ + Nicotinamide + Ribose 1-phosphate in the cytosol. N-Ribosylnicotinamide:orthophosphate ribosyltransferase (EC 2.4.2.1), encoded by UOX63412.1.
- Nicotinamide + H2O → Niacin + NH3 in the cytosol. Nicotinamide amidohydrolase (EC 3.5.1.19, 3.5.1.4), encoded by UOX63793.1.
- ATP + Nicotinamide ribonucleotide → NAD + PPi in the cytosol. ATP:nicotinamide-nucleotide adenylyltransferase (EC 2.7.7.1, 2.7.7.18), encoded by UOX62466.1 or UOX61870.1.
- ATP + NAD → NADP + ADP + H+ in the cytosol. ATP:NAD+ 2'-phosphotransferase (EC 2.7.1.23), encoded by UOX62167.1.
- O2 + L-Aspartate → H2O2 + H+ + Iminoaspartate in the cytosol. L-aspartate:oxygen oxidoreductase (EC 1.4.3.16), encoded by UOX63690.1.
- Glycerone-phosphate + Iminoaspartate → Quinolinate + 2 H2O + Phosphate in the cytosol. glycerone phosphate:iminosuccinate alkyltransferase (cyclizing) (EC 2.5.1.72), encoded by UOX63689.1.

Genes: UOX63689.1, UOX61553.1, UOX63691.1, UOX63793.1, UOX61870.1, UOX63412.1, UOX62466.1, UOX63468.1, UOX62167.1, UOX63690.1, UOX61439.1

Subsystem: Nicotinate and nicotinamide metabolism